Pathway: 2-Oxocarboxylic acid metabolism - Thalassotalea fonticola
KEGG pathway tft01210
Organism: Thalassotalea fonticola (Prokaryotes > Bacteria > other Gammaproteobacteria > Thalassotalea)
Derived from the reference map by orthology, which does not show that the pathway is active here.
Only part of this genome's gene assignments is listed here.
Class: Pathway map

2-Oxocarboxylic acids, also called 2-oxo acids and alpha-keto acids, are the most elementary set of metabolites that includes pyruvate (2-oxopropanoate), 2-oxobutanoate, oxaloacetate (2-oxosuccinate) and 2-oxoglutarate. This diagram illustrates the architecture of chain extension and modification reaction modules for 2-oxocarboxylic acids. The chain extension module RM001 is a tricarboxylic pathway where acetyl-CoA derived carbon is used to extend the chain length by one. The chain modification modules RM002 (including RM032) and RM033, together with a reductive amination step (RC00006 or RC00036), generate basic and branched-chain amino acids, respectively. The modification module RM030 is used in the biosynthesis of glucosinolates, a class of plant secondary metabolites, for conversion to oxime followed by addition of thio-glucose moiety. Furthermore, the chain extension from 2-oxoadipate to 2-oxosuberate is followed by coenzyme B biosynthesis in methonogenic archaea.

Valine/isoleucine biosynthesis, pyruvate => valine / 2-oxobutanoate => isoleucine (module M00019, complete in this genome)
Step 1: Pyruvate => (S)-2-Acetolactate. (S)-2-Acetolactate + CO2 <=> 2 Pyruvate (R00226, EC 2.2.1.6). Catalysed by acetolactate synthase I/III small subunit: ilvN (RI844_02075).
Step 2: (S)-2-Acetolactate <=> 3-Hydroxy-3-methyl-2-oxobutanoic acid (R05071, EC 1.1.1.86). Catalysed by ketol-acid reductoisomerase: ilvC (RI844_13060).
Step 3: 3-Hydroxy-3-methyl-2-oxobutanoic acid => (R)-2,3-Dihydroxy-3-methylbutanoate. (R)-2,3-Dihydroxy-3-methylbutanoate + NADP+ <=> 3-Hydroxy-3-methyl-2-oxobutanoic acid + NADPH + H+ (R04440, EC 1.1.1.86). Catalysed by ketol-acid reductoisomerase: ilvC.
- Alternative to steps 2-3: (S)-2-Acetolactate => (R)-2,3-Dihydroxy-3-methylbutanoate. (R)-2,3-Dihydroxy-3-methylbutanoate + NADP+ <=> (S)-2-Acetolactate + NADPH + H+ (R04439, EC 1.1.1.86). Catalysed by ketol-acid reductoisomerase: ilvC.
Step 4: (R)-2,3-Dihydroxy-3-methylbutanoate => 3-Methyl-2-oxobutanoic acid. (R)-2,3-Dihydroxy-3-methylbutanoate <=> 3-Methyl-2-oxobutanoic acid + H2O (R04441, EC 4.2.1.9). Catalysed by dihydroxy-acid dehydratase: ilvD (RI844_13040).
Step 5: 3-Methyl-2-oxobutanoic acid <=> L-Valine. Reaction R01214.
Step 6: New starting compound: 2-Oxobutanoate => (S)-2-Aceto-2-hydroxybutanoate. Pyruvate + 2-Oxobutanoate <=> (S)-2-Aceto-2-hydroxybutanoate + CO2 (R08648, EC 2.2.1.6). Catalysed by acetolactate synthase I/III small subunit: ilvN.
Step 7: (S)-2-Aceto-2-hydroxybutanoate <=> (R)-3-Hydroxy-3-methyl-2-oxopentanoate (R05069, EC 1.1.1.86). Catalysed by ketol-acid reductoisomerase: ilvC.
Step 8: (R)-3-Hydroxy-3-methyl-2-oxopentanoate => (R)-2,3-Dihydroxy-3-methylpentanoate. (R)-2,3-Dihydroxy-3-methylpentanoate + NADP+ <=> (R)-3-Hydroxy-3-methyl-2-oxopentanoate + NADPH + H+ (R05068, EC 1.1.1.86). Catalysed by ketol-acid reductoisomerase: ilvC.
Step 9: (R)-2,3-Dihydroxy-3-methylpentanoate => (S)-3-Methyl-2-oxopentanoic acid. (R)-2,3-Dihydroxy-3-methylpentanoate <=> (S)-3-Methyl-2-oxopentanoic acid + H2O (R05070, EC 4.2.1.9). Catalysed by dihydroxy-acid dehydratase: ilvD.
Step 10: (S)-3-Methyl-2-oxopentanoic acid <=> L-Isoleucine. Reaction R02199.

Ornithine biosynthesis, glutamate => ornithine (module M00028, complete in this genome)
Step 1: L-Glutamate => N-Acetyl-L-glutamate. Acetyl-CoA + L-Glutamate <=> CoA + N-Acetyl-L-glutamate (R00259, EC 2.3.1.1). Catalysed by argininosuccinate lyase / amino-acid N-acetyltransferase: argH (RI844_12510).
Step 2: N-Acetyl-L-glutamate => N-Acetyl-L-glutamate 5-phosphate. ATP + N-Acetyl-L-glutamate <=> ADP + N-Acetyl-L-glutamate 5-phosphate (R02649, EC 2.7.2.8). Catalysed by acetylglutamate kinase: argB (RI844_12525).
Step 3: N-Acetyl-L-glutamate 5-phosphate => N-Acetyl-L-glutamate 5-semialdehyde. N-Acetyl-L-glutamate 5-semialdehyde + Orthophosphate + NADP+ <=> N-Acetyl-L-glutamate 5-phosphate + NADPH + H+ (R03443, EC 1.2.1.38). Catalysed by N-acetyl-gamma-glutamyl-phosphate reductase: argC (RI844_12530).
Step 4: N-Acetyl-L-glutamate 5-semialdehyde => N-Acetylornithine. N-Acetylornithine + 2-Oxoglutarate <=> N-Acetyl-L-glutamate 5-semialdehyde + L-Glutamate (R02283, EC 2.6.1.11). Catalysed by acetylornithine/N-succinyldiaminopimelate aminotransferase: RI844_16665.
Step 5: N-Acetylornithine => L-Ornithine. N-Acetylornithine + H2O <=> Acetate + L-Ornithine (R00669, EC 3.5.1.16). Catalysed by acetylornithine deacetylase: argE (RI844_12535).

Citrate cycle, first carbon oxidation, oxaloacetate => 2-oxoglutarate (module M00010, complete in this genome)
Step 1: Oxaloacetate + Acetyl-CoA => Citrate. Citrate + CoA <=> Acetyl-CoA + H2O + Oxaloacetate (R00351, EC 2.3.3.1, 2.3.3.5). Catalysed by citrate synthase: RI844_02345; 2-methylcitrate synthase: prpC (RI844_01725).
Step 2: Citrate => Isocitrate. Citrate <=> cis-Aconitate + H2O (R01325, EC 4.2.1.3). Catalysed by aconitate hydratase 2 / 2-methylisocitrate dehydratase: acnB (RI844_10420). Then: Isocitrate <=> cis-Aconitate + H2O (R01900, EC 4.2.1.3). Catalysed by aconitate hydratase 2 / 2-methylisocitrate dehydratase: acnB. Alternatively: Citrate <=> Isocitrate (R01324, EC 4.2.1.3). Catalysed by aconitate hydratase 2 / 2-methylisocitrate dehydratase: acnB.
Step 3: Isocitrate => 2-Oxoglutarate. Reaction R01899 then R00268 or R00267 or R00709.

Leucine biosynthesis, 2-oxoisovalerate => 2-oxoisocaproate (module M00432, complete in this genome)
Step 1: 3-Methyl-2-oxobutanoic acid + Acetyl-CoA => alpha-Isopropylmalate. alpha-Isopropylmalate + CoA <=> Acetyl-CoA + 3-Methyl-2-oxobutanoic acid + H2O (R01213, EC 2.3.3.13). Catalysed by 2-isopropylmalate synthase: leuA (RI844_09200).
Step 2: alpha-Isopropylmalate => (2R,3S)-3-Isopropylmalate. alpha-Isopropylmalate <=> 2-Isopropylmaleate + H2O (R03968, EC 4.2.1.33). Catalysed by 3-isopropylmalate/(R)-2-methylmalate dehydratase large subunit: leuC (RI844_09210); 3-isopropylmalate/(R)-2-methylmalate dehydratase small subunit: leuD (RI844_09215). Then: (2R,3S)-3-Isopropylmalate <=> 2-Isopropylmaleate + H2O (R04001, EC 4.2.1.33). Catalysed by 3-isopropylmalate/(R)-2-methylmalate dehydratase large subunit: leuC; 3-isopropylmalate/(R)-2-methylmalate dehydratase small subunit: leuD.
Step 3: (2R,3S)-3-Isopropylmalate => 4-Methyl-2-oxopentanoate. (2R,3S)-3-Isopropylmalate + NAD+ <=> (2S)-2-Isopropyl-3-oxosuccinate + NADH + H+ (R04426, EC 1.1.1.85). Catalysed by 3-isopropylmalate dehydrogenase: leuB (RI844_09205). Then: 4-Methyl-2-oxopentanoate + CO2 <=> (2S)-2-Isopropyl-3-oxosuccinate (R01652). Non-enzymatic.

Isoleucine biosynthesis, pyruvate => 2-oxobutanoate (module M00535, partly present)
Step 1: Pyruvate => (R)-2-Methylmalate. Reaction R07399.
Step 2: (R)-2-Methylmalate => 2-Methylmaleate. (R)-2-Methylmalate <=> 2-Methylmaleate + H2O (R03896, EC 4.2.1.35). Catalysed by 3-isopropylmalate/(R)-2-methylmalate dehydratase large subunit: leuC; 3-isopropylmalate/(R)-2-methylmalate dehydratase small subunit: leuD.
Step 3: 2-Methylmaleate => D-erythro-3-Methylmalate. 2-Methylmaleate + H2O <=> D-erythro-3-Methylmalate (R03898, EC 4.2.1.35). Catalysed by 3-isopropylmalate/(R)-2-methylmalate dehydratase large subunit: leuC; 3-isopropylmalate/(R)-2-methylmalate dehydratase small subunit: leuD.
Step 4: D-erythro-3-Methylmalate => 2-Oxobutanoate. 2-Oxobutanoate + CO2 + NADH + H+ <=> D-erythro-3-Methylmalate + NAD+ (R00994, EC 1.1.1.85). Catalysed by 3-isopropylmalate dehydrogenase: leuB.

Further reactions
- Links 2-Oxoglutarate + L-Phenylalanine and L-Glutamate + Phenylpyruvate. L-Phenylalanine + 2-Oxoglutarate <=> Phenylpyruvate + L-Glutamate (R00694, EC 2.6.1.1). Catalysed by aspartate aminotransferase: RI844_11845.
- Links 2-Oxoglutarate + L-Tyrosine and L-Glutamate + 3-(4-Hydroxyphenyl)pyruvate. L-Tyrosine + 2-Oxoglutarate <=> 3-(4-Hydroxyphenyl)pyruvate + L-Glutamate (R00734, EC 2.6.1.1). Catalysed by aspartate aminotransferase: RI844_11845.
- 2-Oxoglutarate => Succinyl-CoA. 2-Oxoglutarate + CoA + NAD+ <=> Succinyl-CoA + CO2 + NADH + H+ (R08549, EC 1.2.1.105). Catalysed by dihydrolipoyl dehydrogenase: lpdA (RI844_10455); 2-oxoglutarate dehydrogenase E2 component (dihydrolipoamide succinyltransferase): odhB (RI844_02375).
- 2-Oxoadipate => Glutaryl-CoA. 2-Oxoadipate + CoA + NAD+ <=> Glutaryl-CoA + CO2 + NADH + H+ (R01933, EC 1.2.1.-). Catalysed by dihydrolipoyl dehydrogenase: lpdA; 2-oxoglutarate dehydrogenase E2 component (dihydrolipoamide succinyltransferase): odhB.
- Pyruvate => Acetyl-CoA. Pyruvate + CoA + NAD+ <=> Acetyl-CoA + CO2 + NADH + H+ (R00209, EC 1.2.1.104). Catalysed by pyruvate dehydrogenase E1 component: aceE (RI844_10465); dihydrolipoyl dehydrogenase: lpdA; pyruvate dehydrogenase E2 component (dihydrolipoyllysine-residue acetyltransferase): aceF (RI844_10460).
- 3-Methyl-2-oxobutanoic acid => 2-Methylpropanoyl-CoA. 3-Methyl-2-oxobutanoic acid + CoA + NAD+ <=> 2-Methylpropanoyl-CoA + CO2 + NADH + H+ (R01210, EC 1.2.1.25). Catalysed by dihydrolipoyl dehydrogenase: lpdA.
- (S)-3-Methyl-2-oxopentanoic acid => (S)-2-Methylbutanoyl-CoA. (S)-3-Methyl-2-oxopentanoic acid + CoA + NAD+ <=> (S)-2-Methylbutanoyl-CoA + CO2 + NADH + H+ (R03171, EC 1.2.1.25). Catalysed by dihydrolipoyl dehydrogenase: lpdA.
- Oxaloacetate <=> L-Aspartate. L-Aspartate + 2-Oxoglutarate <=> Oxaloacetate + L-Glutamate (R00355, EC 2.6.1.1). Catalysed by aspartate aminotransferase: RI844_11845.
- alpha-Isopropylmalate => (2R,3S)-3-Isopropylmalate. (2R,3S)-3-Isopropylmalate <=> alpha-Isopropylmalate (R10170, EC 4.2.1.33). Catalysed by 3-isopropylmalate/(R)-2-methylmalate dehydratase large subunit: leuC; 3-isopropylmalate/(R)-2-methylmalate dehydratase small subunit: leuD.
- (2R,3S)-3-Isopropylmalate => 4-Methyl-2-oxopentanoate. (2R,3S)-3-Isopropylmalate + NAD+ <=> 4-Methyl-2-oxopentanoate + CO2 + NADH + H+ (R10052, EC 1.1.1.85). Catalysed by 3-isopropylmalate dehydrogenase: leuB.
- 4-Methyl-2-oxopentanoate => 3-Methylbutanoyl-CoA. 4-Methyl-2-oxopentanoate + CoA + NAD+ <=> 3-Methylbutanoyl-CoA + CO2 + NADH + H+ (R01651, EC 1.2.1.25). Catalysed by dihydrolipoyl dehydrogenase: lpdA.
- 2-(2'-Methylthio)ethylmalic acid <=> 3-(2'-Methylthio)ethylmalic acid (R08620, EC 4.2.1.170). Catalysed by 3-isopropylmalate/(R)-2-methylmalate dehydratase large subunit: leuC.
- 2-(3'-Methylthio)propylmalic acid <=> 3-(3'-Methylthio)propylmalic acid (R08624, EC 4.2.1.170). Catalysed by 3-isopropylmalate/(R)-2-methylmalate dehydratase large subunit: leuC.
- 2-(4'-Methylthio)butylmalic acid <=> 3-(4'-Methylthio)butylmalic acid (R08628, EC 4.2.1.170). Catalysed by 3-isopropylmalate/(R)-2-methylmalate dehydratase large subunit: leuC.
- 2-(5'-Methylthio)pentylmalic acid <=> 3-(5'-Methylthio)pentylmalic acid (R08634, EC 4.2.1.170). Catalysed by 3-isopropylmalate/(R)-2-methylmalate dehydratase large subunit: leuC.
- 2-(6'-Methylthio)hexylmalic acid <=> 3-(6'-Methylthio)hexylmalic acid (R08641, EC 4.2.1.170). Catalysed by 3-isopropylmalate/(R)-2-methylmalate dehydratase large subunit: leuC.
- 2-(7'-Methylthio)heptylmalic acid <=> 3-(7'-Methylthio)heptylmalic acid (R08645, EC 4.2.1.170). Catalysed by 3-isopropylmalate/(R)-2-methylmalate dehydratase large subunit: leuC.

Modules complete in this genome
- Valine/isoleucine biosynthesis, pyruvate => valine / 2-oxobutanoate => isoleucine (M00019)
- Ornithine biosynthesis, glutamate => ornithine (M00028)
- Citrate cycle, first carbon oxidation, oxaloacetate => 2-oxoglutarate (M00010)
- Citrate cycle, second carbon oxidation, 2-oxoglutarate => oxaloacetate (M00011)
- Leucine biosynthesis, 2-oxoisovalerate => 2-oxoisocaproate (M00432)
- Pyruvate oxidation, pyruvate => acetyl-CoA (M00307)
